One subsystem of KBase model GCF_000831005.1, a genome-scale metabolic model of Marinobacter salarius: 24 reactions and 24 genes.
The model file names no subsystems; reactions are grouped by the subsystem or pathway that their identifiers have in BiGG, VMH, KEGG or MetaCyc, so a group may be only a fragment of its pathway.

1. L-glutamate 5-semialdehyde dehydratase (spontaneous)
   L-Glutamate5-semialdehyde -> H2O + H+ + 1-Pyrroline-5-carboxylate  (cytosol)

2. Proline dehydrogenase, EC 1.5.99.8
   FAD + L-Proline <-> FADH2 + 1-Pyrroline-5-carboxylate  (cytosol)
   Genes: AU15_RS12115

3. L-Proline:NADP+ 5-oxidoreductase, EC 1.5.1.2
   NADP + L-Proline <-> NADPH + 2 H+ + 1-Pyrroline-5-carboxylate  (cytosol)
   Genes: AU15_RS03440

4. L-Proline:NAD+ 5-oxidoreductase, EC 1.5.1.2
   NAD + L-Proline <-> NADH + 2 H+ + 1-Pyrroline-5-carboxylate  (cytosol)
   Genes: AU15_RS03440

5. N2-Acetyl-L-ornithine:2-oxoglutarate aminotransferase, EC 2.6.1.11
   2-Oxoglutarate + N-Acetylornithine <-> L-Glutamate + 2-Acetamido-5-oxopentanoate  (cytosol)
   Genes: AU15_RS10635

6. N2-succinyl-L-ornithine:2-oxoglutarate 5-aminotransferase, EC 2.6.1.13, 2.6.1.81
   2-Oxoglutarate + N2-Succinyl-L-ornithine <-> L-Glutamate + N-Succinyl-L-glutamate 5-semialdehyde  (cytosol)
   Genes: AU15_RS10635

7. ATP:L-glutamate 5-phosphotransferase, EC 2.7.2.11
   ATP + L-Glutamate <-> ADP + L-Glutamyl 5-phosphate  (cytosol)
   Genes: AU15_RS17375

8. N-succinyl-L-glutamate amidohydrolase, EC 3.5.1.96
   H2O + N-Succinyl-L-glutamate <-> L-Glutamate + Succinate  (cytosol)
   Genes: AU15_RS10675

9. N-succinyl-L-glutamate 5-semialdehyde:NAD+ oxidoreductase, EC 1.2.1.-, 1.2.1.71
   H2O + NAD + N-Succinyl-L-glutamate 5-semialdehyde -> NADH + 2 H+ + N-Succinyl-L-glutamate  (cytosol)
   Genes: AU15_RS10650

10. 4-Guanidinobutanamide amidohydrolase, EC 3.5.1.4
   H2O + 4-Guanidinobutanamide -> NH3 + 4-Guanidinobutanoate  (cytosol)
   Genes: AU15_RS12635

11. succinyl-CoA:L-arginine N2-succinyltransferase, EC 2.3.1.109
   L-Arginine + Succinyl-CoA -> CoA + H+ + N2-Succinyl-L-arginine  (cytosol)
   Genes: AU15_RS10640 and AU15_RS12240 and AU15_RS10645

12. N2-succinyl-L-arginine iminohydrolase (decarboxylating), EC 2.6.1.69, 3.5.3.23
   2 H2O + 2 H+ + N2-Succinyl-L-arginine -> CO2 + 2 NH3 + N2-Succinyl-L-ornithine  (cytosol)
   Genes: AU15_RS10655

13. ATP:N-acetyl-L-glutamate 5-phosphotransferase, EC 2.7.2.8
   ATP + N-Acetyl-L-glutamate <-> ADP + n-acetylglutamyl-phosphate  (cytosol)
   Genes: AU15_RS01975

14. N-acetyl-L-glutamate-5-semialdehyde:NADP+ 5-oxidoreductase (phosphrylating), EC 1.2.1.38
   NADPH + H+ + n-acetylglutamyl-phosphate -> NADP + Phosphate + 2-Acetamido-5-oxopentanoate  (cytosol)
   Genes: AU15_RS03765

15. N2-Acetyl-L-ornithine amidohydrolase, EC 3.5.1.14, 3.5.1.16
   H2O + N-Acetylornithine <-> Acetate + Ornithine  (cytosol)
   Genes: AU15_RS01985

16. L-ornithine ammonia-lyase (cyclizing; L-proline-forming), EC 4.3.1.12
   Ornithine <-> NH3 + L-Proline  (cytosol)
   Genes: AU15_RS08475

17. Carbamoyl-phosphate:L-ornithine carbamoyltransferase, EC 2.1.3.3
   Ornithine + Carbamoylphosphate -> Phosphate + H+ + Citrulline  (cytosol)
   Genes: AU15_RS08640

18. L-ornithine carboxy-lyase (putrescine-forming), EC 4.1.1.17
   Ornithine + H+ -> CO2 + Putrescine  (cytosol)

19. trans-4-Hydroxy-L-proline:(acceptor) oxidoreductase, EC 1.5.-.-
   FAD + trans-4-Hydroxy-L-proline <-> FADH2 + 3-Hydroxy-L-1-pyrroline-5-carboxylate  (cytosol)
   Genes: AU15_RS12115

20. 4-Aminobutyraldehyde:NAD+ oxidoreductase, EC 1.2.1.3
   H2O + NADP + 4-Aminobutanal -> NADPH + 2 H+ + GABA  (cytosol)
   Genes: AU15_RS18235 and AU15_RS09375 and AU15_RS21375 and AU15_RS01890 and AU15_RS04755

21. 4-aminobutanal:NAD+ 1-oxidoreductase, EC 1.2.1.-, 1.2.1.19, 1.2.1.3
   H2O + NAD + 4-Aminobutanal -> NADH + 2 H+ + GABA  (cytosol)
   Genes: AU15_RS18235 and AU15_RS04755 and AU15_RS21375 and AU15_RS01890 and AU15_RS09375

22. L-Glutamate 5-semialdehyde:NAD+ oxidoreductase, EC 1.2.1.88, 1.5.1.12
   H2O + NAD + L-Glutamate5-semialdehyde -> NADH + L-Glutamate + 2 H+  (cytosol)
   Genes: AU15_RS12115

23. Urea-1-carboxylate amidohydrolase, EC 3.5.1.54
   H2O + 3 H+ + Allophanate -> 2 CO2 + 2 NH3  (cytosol)
   Genes: AU15_RS10450 and AU15_RS10445

24. Agmatine iminohydrolase, EC 3.5.3.12
   H2O + Agmatine -> NH3 + N-Carbamoylputrescine  (cytosol)
   Genes: AU15_RS12640

Subsystem: Arginine and proline metabolism